L_lactis_310 (DriesClose/Validation-PaRMMoSaHN): thymine degradation
Organism: an organism or community that the file does not name
3 reactions and 1 gene.

1. 5,6-Dihydrouracil:NADP+ oxidoreductase, EC 1.3.1.2
   NADP + Hydrouracil <-> H+ + NADPH + Uracil  (cytosol)
   Genes: MAHDIM_07320

2. 5,6-Dihydrothymine:NADP+ oxidoreductase, EC 1.3.1.2
   NADP + Dihydrothymine <-> H+ + NADPH + Thymine  (cytosol)
   Genes: MAHDIM_07320

3. 5,6-dihydro-5-fluorouracil:NADP+ 5-oxidoreductase, EC 1.3.1.2
   H+ + NADPH + 5-FU <-> NADP + 5-Fluorodihydrouracil  (cytosol)
   Genes: MAHDIM_07320